# Nitrogen metabolism - Achromobacter xylosoxidans NH44784-1996
KEGG pathway axo00910
Organism: Achromobacter xylosoxidans NH44784-1996 (Prokaryotes > Bacteria > Betaproteobacteria > Achromobacter)
Derived from the reference map by orthology, which does not show that the pathway is active here.
Class: Metabolism > Energy metabolism

[Dissimilatory nitrate reduction, nitrate => ammonia (module M00530, complete in this genome)]
1. Nitrate => Nitrite. Nitrite + Acceptor + H2O <=> Nitrate + Reduced acceptor (R00798, EC 1.7.99.-). Catalysed by nitrate reductase / nitrite oxidoreductase, alpha subunit: NH44784_049271; nitrate reductase / nitrite oxidoreductase, beta subunit: NH44784_049261; nitrate reductase gamma subunit: NH44784_049241; nitrate reductase (cytochrome): NH44784_040731; nitrate reductase (cytochrome), electron transfer subunit: NH44784_040721. Alternatively: Nitrate + Hydroquinone <=> Nitrite + Quinone + H2O (R09497, EC 1.7.5.1). Catalysed by nitrate reductase / nitrite oxidoreductase, alpha subunit: NH44784_049271; nitrate reductase / nitrite oxidoreductase, beta subunit: NH44784_049261; nitrate reductase gamma subunit: NH44784_049241. Alternatively: 2 Ferrocytochrome + Nitrate <=> 2 Ferricytochrome + Nitrite + H2O (R03071, EC 1.9.6.1). Catalysed by nitrate reductase (cytochrome): NH44784_040731.
2. Nitrite => Ammonia. Ammonia + 3 NAD+ + 2 H2O <=> Nitrite + 3 NADH + 3 H+ (R00787, EC 1.7.1.15). Catalysed by nitrite reductase (NADH) large subunit: NH44784_031841; nitrite reductase (NADH) small subunit: NH44784_031851.

[Denitrification, nitrate => nitrogen (module M00529, partly present)]
1. Nitrate <=> Nitrite. Reaction R00798 (NH44784_049271, NH44784_049261, NH44784_049241, NH44784_040731, NH44784_040721), as in step 1 of module M00530.
  Alternative to step 1: Nitrate => Nitrite. Reaction R03071 (NH44784_040731), as in step 1 of module M00530.
2. Nitrite => Nitric oxide. Nitric oxide + H2O + Ferricytochrome c <=> Nitrite + Ferrocytochrome c + H+ (R00783, EC 1.7.2.1). Catalysed by nitrite reductase (NO-forming): NH44784_040031. Alternatively: Nitric oxide + H2O + Oxidized azurin <=> Nitrite + Reduced azurin + H+ (R00785, EC 1.7.2.1). Catalysed by nitrite reductase (NO-forming): NH44784_040031.
3. Nitric oxide => Nitrous oxide. 2 Nitric oxide + 2 Ferrocytochrome c + 2 H+ <=> Nitrous oxide + 2 Ferricytochrome c + H2O (R00294, EC 1.7.2.5). Catalysed by nitric oxide reductase subunit B: NH44784_039991.
4. Nitrous oxide => Nitrogen. Nitrogen + 2 Ferricytochrome c + H2O <=> Nitrous oxide + 2 Ferrocytochrome c + 2 H+ (R02804, EC 1.7.2.4). Catalysed by nitrous-oxide reductase: NH44784_061791.

[Further reactions]
  Ammonia => L-Glutamine. ATP + L-Glutamate + Ammonia <=> ADP + Orthophosphate + L-Glutamine (R00253, EC 6.3.1.2). Catalysed by glutamine synthetase: NH44784_022481.
  L-Glutamate <=> Ammonia. L-Glutamate + NAD+ + H2O <=> 2-Oxoglutarate + Ammonia + NADH + H+ (R00243, EC 1.4.1.3). Catalysed by glutamate dehydrogenase (NAD(P)+): NH44784_043691.
  L-Glutamate <=> Ammonia. L-Glutamate + NADP+ + H2O <=> 2-Oxoglutarate + Ammonia + NADPH + H+ (R00248, EC 1.4.1.13, 1.4.1.3, 1.4.1.4). Catalysed by glutamate dehydrogenase (NAD(P)+): NH44784_043691; glutamate dehydrogenase (NADP+): NH44784_024971; glutamate synthase (NADPH) large chain: NH44784_019821; glutamate synthase (NADPH) small chain: NH44784_019831.
  L-Glutamine => L-Glutamate. 2 L-Glutamate + NADP+ <=> L-Glutamine + 2-Oxoglutarate + NADPH + H+ (R00114, EC 1.4.1.13). Catalysed by glutamate synthase (NADPH) large chain: NH44784_019821; glutamate synthase (NADPH) small chain: NH44784_019831.
  CO2 => HCO3-. HCO3- + H+ <=> CO2 + H2O (R10092, EC 4.2.1.1). Catalysed by carbonic anhydrase: NH44784_026761, NH44784_049211.
  HCO3- + Cyanate => Carbamate. Cyanate + H+ + HCO3- <=> CO2 + Carbamate (R03546, EC 4.2.1.104). Catalysed by cyanate lyase: NH44784_058321.
  2-Nitropropane => Nitrite. Ethylnitronate + Oxygen + Reduced FMN <=> Acetaldehyde + Nitrite + FMN + H2O (R00025, EC 1.13.12.16). Catalysed by nitronate monooxygenase: NH44784_012511, NH44784_017671, NH44784_019951, NH44784_048501, NH44784_049521.
  Formamide => Ammonia + Formate. Formamide + H2O <=> Formate + Ammonia (R00524, EC 3.5.1.49). Catalysed by formamidase: NH44784_057351.
  Nitrile => Ammonia. Nitrile + 2 H2O <=> Carboxylate + Ammonia (R00540, EC 3.5.5.1). Catalysed by nitrilase: NH44784_006991, NH44784_017291.

[Other genes on the map]
  NH44784_049291: Nitrate/nitrite transporter [K02575]
  NH44784_049301: Nitrate/nitrite transporter [K02575]
  NH44784_034191: Nitrate ABC transporter, nitrate-binding protein [K15576]
  NH44784_058291: Cyanate ABC transporter, substrate binding protein [K15576]
  NH44784_034201: Nitrate ABC transporter, permease protein [K15577]
  NH44784_058301: Cyanate ABC transporter, permease protein [K15577]
  NH44784_034211: Nitrate ABC transporter, ATP-binding protein [K15578; EC 7.3.2.4]
  NH44784_058311: Cyanate ABC transporter, ATP-binding protein [K15578; EC 7.3.2.4]

[Modules complete in this genome]
  Dissimilatory nitrate reduction, nitrate => ammonia (M00530)
